One subsystem of GCA_002959915.1 (dienerlab/2026_strain_course), a genome-scale metabolic model of an organism or community that the file does not name: 9 reactions and 2 genes.

- H2O + NAD + p-Hydroxybenzaldehyde <-> 2 H+ + NADH + 4-Hydroxybenzoate in the cytosol. 4-hydroxybenzaldehyde:NAD+ oxidoreductase (EC 1.2.1.28), no gene assigned.
- H2O + NAD + Benzaldehyde <-> 2 H+ + NADH + Benzoate in the cytosol. Benzaldehyde:NAD+ oxidoreductase (EC 1.2.1.29), encoded by PPDE01000006_1_64.
- NAD + 2-phenylethanol <-> H+ + NADH + alpha-Tolualdehyde in the cytosol. Phenylethylalcohol:NAD+ oxidoreductase (EC 1.1.1.1), encoded by PPDE01000009_1_109.
- NAD + Tyrosol <-> H+ + NADH + 4-Hydroxyphenylacetaldehyde in the cytosol. 4-Hydroxyphenylethanol:NAD+ oxidoreductase (EC 1.1.1.1), encoded by PPDE01000009_1_109.
- H2O + NADP + p-Tolualdehyde <-> 2 H+ + NADPH + Toluate in the cytosol. p-Methylbenzaldehyde:NADP+ oxidoreductase (EC 1.2.1.28), no gene assigned.
- H2O + NADP + o-Tolualdehyde <-> 2 H+ + NADPH + o-Toluate in the cytosol. rxn03934 (EC 1.2.1.28), no gene assigned.
- H2O + NADP + m-Tolualdehyde <-> 2 H+ + NADPH + m-toluate in the cytosol. rxn03935 (EC 1.2.1.28), no gene assigned.
- H2O + NAD + m-Tolualdehyde <-> 2 H+ + NADH + m-toluate in the cytosol. Benzaldehyde dehydrogenase (EC 1.2.1.28), no gene assigned.
- H2O + NAD + 3-Hydroxybenzaldehyde <-> 2 H+ + NADH + 3-Hydroxybenzoate in the cytosol. 3-hydroxybenzaldehyde:NAD+ oxidoreductase (EC 1.2.1.28), no gene assigned.

Genes: PPDE01000006_1_64, PPDE01000009_1_109

Subsystem: 1,3-dimethylbenzene degradation to 3-methylbenzoate